A KEGG organism pathway
Organism: Candidatus Bostrichicola ureolyticus (Prokaryotes > Bacteria > Bacteroidota > Bostrichicola)
Projected from a reference pathway through KEGG orthologs, so not all of it need apply to this organism.
Only part of this genome's gene assignments is listed here.

Reactions
1,4-Dihydroxy-2-naphthoate + all-trans-Polyprenyl diphosphate <=> Demethylmenaquinol. all-trans-Polyprenyl diphosphate + 1,4-Dihydroxy-2-naphthoate <=> Demethylmenaquinol + Diphosphate + CO2 (R10757, EC 2.5.1.74). Catalysed by 1,4-dihydroxy-2-naphthoate polyprenyltransferase: menA (NHG04_00430).
(2S,4S)-4-Hydroxy-2,3,4,5-tetrahydrodipicolinate <=> 2,3,4,5-Tetrahydrodipicolinate. 2,3,4,5-Tetrahydrodipicolinate + NAD+ + H2O <=> (2S,4S)-4-Hydroxy-2,3,4,5-tetrahydrodipicolinate + NADH + H+ (R04198, EC 1.17.1.8). Catalysed by 4-hydroxy-tetrahydrodipicolinate reductase: dapB (NHG04_00485).
(2S,4S)-4-Hydroxy-2,3,4,5-tetrahydrodipicolinate <=> 2,3,4,5-Tetrahydrodipicolinate. 2,3,4,5-Tetrahydrodipicolinate + NADP+ + H2O <=> (2S,4S)-4-Hydroxy-2,3,4,5-tetrahydrodipicolinate + NADPH + H+ (R04199, EC 1.17.1.8). Catalysed by 4-hydroxy-tetrahydrodipicolinate reductase: dapB.

Name of this pathway: Biosynthesis of secondary metabolites - Candidatus Bostrichicola ureolyticus
KEGG pathway bus01110
Class: Pathway map
